291645.0 (lanl/friendlyNets): Thiamine metabolism
Organism: Bacteroides nordii
9 reactions and 7 genes.
The model file names no subsystems; reactions are grouped by the subsystem or pathway that their identifiers have in BiGG, VMH, KEGG or MetaCyc, so a group may be only a fragment of its pathway.

reaction | equation | compartment | EC | gene rule | PMID
ATP:4-amino-5-hydroxymethyl-2-methylpyrimidine 5-phosphotransferase | Toxopyrimidine + ATP => 4-Amino-5-phosphomethyl-2-methylpyrimidine + ADP + H+ | cytosol | 2.7.1.49 | thiD | -
ATP:4-amino-2-methyl-5-phosphomethylpyrimidine phosphotransferase | ATP + H+ + 4-Amino-5-phosphomethyl-2-methylpyrimidine => ADP + 4-Amino-2-methyl-5-diphosphomethylpyrimidine | cytosol | 2.7.4.7 | thiD | -
2-methyl-4-amino-5-hydroxymethylpyrimidine-diphosphate:4-methyl-5-(2-phosphoethyl)-thiazole 2-methyl-4-aminopyridine-5-methenyltransferase | 4-Methyl-5--2-phosphoethyl-thiazole + 4-Amino-2-methyl-5-diphosphomethylpyrimidine => Thiamine phosphate + PPi | cytosol | 2.5.1.3 | WP_195660731.1 | -
ATP:thiamin-phosphate phosphotransferase | ATP + H+ + Thiamine phosphate => ADP + TPP | cytosol | 2.7.4.16 | thiL | -
thiamine-phosphate diphosphorylase | 2 H+ + 4-Amino-2-methyl-5-diphosphomethylpyrimidine + 2-(2-Carboxy-4-methylthiazol-5-yl)ethyl phosphate => CO2 + PPi + Thiamine phosphate | cytosol | 2.5.1.3 | WP_195660731.1 | -
thiC (gene name) | S-Adenosyl-L-methionine + AIR <=> CO + 5'-Deoxyadenosine + Formate + L-Methionine + H+ + 4-Amino-5-phosphomethyl-2-methylpyrimidine | cytosol | 4.1.99.17 | WP_007485853.1 | -
ATP:thiamine diphosphotransferase | Thiamin + ATP => TPP + AMP + H+ | cytosol | 2.7.6.2 | WP_234130633.1 | -
1-Deoxy-D-xylulose-5-phosphate pyruvate-lyase (carboxylating) | Pyruvate + H+ + Glyceraldehyde3-phosphate => CO2 + 1-deoxy-D-xylulose5-phosphate | cytosol | 2.2.1.7 | WP_234130736.1 | -
2-(2-carboxy-4-methylthiazol-5-yl)ethyl phosphate isomerase | (2R,5Z)-4-methyl-5-[2-(phosphonatooxy)ethylidene]-2,5-dihydro-1,3-thiazole-2-carboxylate => 2-(2-Carboxy-4-methylthiazol-5-yl)ethyl phosphate | cytosol | 5.3.99.10 | K8P02_RS06510 | -